Path2Models BMID000000141887: Streptomycin biosynthesis
Organism: Frankia alni (strain ACN14a)
19 reactions and 24 genes.
The model assigns no subsystems; reactions are grouped by the KEGG pathway of their KEGG reaction, so a group may be only a fragment of its pathway. Arrows are two-way because the pipeline did not curate directions.

1. ATP:D-glucose 6-phosphotransferase, EC 2.7.1.1, 2.7.1.2
   H(+) + beta-D-glucose 6-phosphate(2-) + ADP ⇌ ATP + D-glucopyranose  (intracellular)
   Genes: FRAAL5091 or FRAAL5876
   KEGG R00299

2. 1D-myo-inositol-3-phosphate lyase (isomerizing), EC 5.5.1.4
   beta-D-glucose 6-phosphate(2-) ⇌ 1D-myo-inositol 3-phosphate(2-)  (intracellular)
   Genes: FRAAL6860
   KEGG R07324

3. 1D-myo-Inositol 3-phosphate phosphohydrolase, EC 3.1.3.25
   H2O + 1D-myo-inositol 3-phosphate(2-) ⇌ myo-inositol + phosphate  (intracellular)
   Genes: FRAAL2074 or MetaCyc_GJ82_5914_MONOMER or MetaCyc_GJ82_2038_MONOMER
   KEGG R01187

4. dTDP-6-deoxy-L-talose:NADP+ 4-oxidoreductase, EC 1.1.1.133, 1.1.1.134
   H(+) + dTDP-4-dehydro-6-deoxy-L-mannose(2-) + NADPH ⇌ NADP(+) + dTDP-6-deoxy-beta-L-mannose  (intracellular)
   Genes: FRAAL1230 or MetaCyc_GJ82_1208_MONOMER
   KEGG R02776, R02777

5. R05516
   dTDP-6-deoxy-beta-L-mannose ⇌ dTDP-L-dihydrostreptose(2-)  (intracellular)
   KEGG R05516

6. dTDP-L-dihydrostreptose:streptidine-6-phosphate dihydrostreptosyltransferase, EC 2.4.2.27
   H(+) + dTDP + O-(1->4)-alpha-L-dihydrostreptosylstreptidine 6-phosphate zwitterion ⇌ streptidine 6-phosphate + dTDP-L-dihydrostreptose(2-)  (intracellular)
   KEGG R04222

7. R05547
   1D-3-amino-1-guanidino-1,3-dideoxy-scyllo-inositol 6-phosphate + L-argininium(1+) ⇌ L-ornithinium(1+) + streptidine 6-phosphate  (intracellular)
   KEGG R05547

8. L-Arginine:1-amino-1-deoxy-scyllo-inositol-4-phosphate amindinotransferase, EC 2.1.4.2
   L-ornithinium(1+) + 1-guanidino-1-deoxy-scyllo-inositol 4-phosphate(1-) ⇌ 1-ammonio-1-deoxy-scyllo-inositol 4-phosphate(1-) + L-argininium(1+)  (intracellular)
   KEGG R03477

9. ATP:1-amino-1-deoxy-scyllo-inositol 4-phosphotransferase, EC 2.7.1.65
   H(+) + 1-ammonio-1-deoxy-scyllo-inositol 4-phosphate(1-) + ADP ⇌ 1-ammonio-1-deoxy-scyllo-inositol + ATP  (intracellular)
   KEGG R03384

10. dTDP-4-dehydro-6-deoxy-D-glucose 3,5-epimerase, EC 5.1.3.13
   dTDP-4-dehydro-6-deoxy-L-mannose(2-) ⇌ dTDP-4-dehydro-6-deoxy-alpha-D-glucose  (intracellular)
   Genes: FRAAL5989 or FRAAL6255 or MetaCyc_GJ82_5887_MONOMER or MetaCyc_GJ82_6153_MONOMER
   KEGG R06514

11. dTDPglucose 4,6-hydro-lyase, EC 4.2.1.46
   H2O + dTDP-4-dehydro-6-deoxy-alpha-D-glucose ⇌ dTDP-alpha-D-glucose  (intracellular)
   Genes: FRAAL4549 or FRAAL5661 or FRAAL5662 or FRAAL5747 or MetaCyc_GJ82_4482_MONOMER or MetaCyc_GJ82_5567_MONOMER or MetaCyc_GJ82_5568_MONOMER or MetaCyc_GJ82_5652_MONOMER
   KEGG R06513

12. dTTP:alpha-D-glucose-1-phosphate thymidylyltransferase, EC 2.7.7.24, 2.7.7.33
   H(+) + diphosphate(3-) + dTDP-alpha-D-glucose ⇌ H(+) + dTTP(3-) + alpha-D-glucose 1-phosphate(2-)  (intracellular)
   Genes: FRAAL1228 or MetaCyc_GJ82_1206_MONOMER
   KEGG R02328

13. alpha-D-Glucose 1-phosphate 1,6-phosphomutase, EC 5.4.2.2, 5.4.2.5
   beta-D-glucose 6-phosphate(2-) ⇌ alpha-D-glucose 1-phosphate(2-)  (intracellular)
   Genes: FRAAL1935
   KEGG R08639

14. Streptomycin-6-phosphate phosphohydrolase, EC 3.1.3.39
   H2O + streptomycin 6-phosphate(1+) ⇌ streptomycin(3+) + phosphate  (intracellular)
   Genes: MetaCyc_GJ82_3615_MONOMER
   KEGG R02228

15. ATP:streptomycin 6-phosphotransferase, EC 2.7.1.72
   H(+) + streptomycin 6-phosphate(1+) + ADP ⇌ streptomycin(3+) + ATP  (intracellular)
   KEGG R02225

16. ATP:1D-1-guanidino-3-amino-1,3-dideoxy-scyllo-inositol 6-phosphotransferase, EC 2.7.1.-
   H(+) + 1D-3-amino-1-guanidino-1,3-dideoxy-scyllo-inositol 6-phosphate + ADP ⇌ ATP + 1D-3-ammmonio-1-guanidiniumyl-1,3-dideoxy-scyllo-inositol(2+)  (intracellular)
   KEGG R08844

17. 1D-1-Guanidino-3-amino-1,3-dideoxy-scyllo-inositol:pyruvate aminotransferase, EC 2.6.1.56
   pyruvate + 1D-3-ammmonio-1-guanidiniumyl-1,3-dideoxy-scyllo-inositol(2+) ⇌ L-alanine zwitterion + 1D-1-guanidiniumyl-1-deoxy-3-dehydro-scyllo-inositol(1+)  (intracellular)
   KEGG R03502

18. R08843
   2 H(+) + 1D-1-guanidiniumyl-1-deoxy-3-dehydro-scyllo-inositol(1+) ⇌ 1-guanidiniumyl-1-deoxy-scyllo-inositol(1+)  (intracellular)
   KEGG R08843

19. 1-Guanidino-1-deoxy-scyllo-inositol-4-phosphate 4-phosphohydrolase, EC 3.1.3.40
   H2O + 1-guanidino-1-deoxy-scyllo-inositol 4-phosphate(1-) ⇌ 1-guanidiniumyl-1-deoxy-scyllo-inositol(1+) + phosphate  (intracellular)
   KEGG R03496